Ubiquinone and other terpenoid-quinone biosynthesis in Lactobacillus delbrueckii subsp. bulgaricus
Subsystem of Lactobacillus delbrueckii subsp. bulgaricus strain ND04 (Tjmoutinho/Lactobacillus), a genome-scale metabolic model of Lactobacillus delbrueckii subsp. bulgaricus. It holds 6 reactions.
The model file names no subsystems; reactions are grouped by the subsystem or pathway that their identifiers have in BiGG, VMH, KEGG or MetaCyc, so a group may be only a fragment of its pathway.

1. S-adenosyl-L-methionine:3-(all-trans-octaprenyl)benzene-1,2-diol 2-O-methyltransferase (rxn03395_c), EC 2.1.1.222
   S-Adenosyl-L-methionine + 2-Octaprenyl-6-hydroxyphenol => S-Adenosyl-homocysteine + H+ + 2-Octaprenyl-6-methoxyphenol  (cytosol)

2. rxn03397_c, EC 2.1.1.201
   S-Adenosyl-L-methionine + 2-Octaprenyl-6-methoxy-1,4-benzoquinone => S-Adenosyl-homocysteine + H+ + 2-Octaprenyl-3-methyl-6-methoxy-1,4-benzoquinone  (cytosol)

3. 2-Octaprenyl-3-methyl-6-methoxy-1,4-benzoquinone ,NADPH2:oxygen oxidoreductase (rxn04139_c), EC 1.14.13.-
   NADPH + O2 + H+ + 2-Octaprenyl-3-methyl-6-methoxy-1,4-benzoquinone => H2O + NADP + 2-Octaprenyl-3-methyl-5-hydroxy-6-methoxy-1,4-benzoquinone  (cytosol)

4. 3-demethylubiquinone-9 3-o-methyltransferase (rxn11946_c), EC 2.1.1.64
   S-Adenosyl-L-methionine + 2-Octaprenyl-3-methyl-5-hydroxy-6-methoxy-1,4-benzoquinone => S-Adenosyl-homocysteine + H+ + Ubiquinone-8  (cytosol)

5. all-trans-octaprenyl-diphosphate:4-hydroxybenzoate 3-octaprenyltransferase (rxn03893_c), EC 2.5.1.-, 2.5.1.39
   4-Hydroxybenzoate + Farnesylfarnesylgeraniol => PPi + H+ + 3-Octaprenyl-4-hydroxybenzoate  (cytosol)

6. 3-octaprenyl-4-hydroxybenzoate carboxy-lyase (rxn03393_c), EC 4.1.1.-
   H+ + 3-Octaprenyl-4-hydroxybenzoate => CO2 + 2-Octaprenylphenol  (cytosol)